AGORA2 Escherichia coli FRIK1990: Pentose phosphate pathway
Organism: Escherichia coli FRIK1990
27 reactions and 36 genes.

reaction | equation | compartment | EC | gene rule | PMID
5-dehydro-D-gluconate reductase | 5-Dehydro-D-gluconate + H+ + NADPH ⇌ D-gluconate + NADP+ | cytosol | 1.1.1.69 | - | -
gluconokinase | ATP + D-gluconate → 6-Phospho-D-gluconate + ADP + H+ | cytosol | 2.7.1.12 | (WP_000108330.1 or ECFRIK1990_RS22650) or (WP_000108330.1 or ECFRIK1990_RS22650) | -
6-phosphogluconate dehydratase | 6-Phospho-D-gluconate → 2-Dehydro-3-deoxy-D-gluconate 6-phosphate + H2O | cytosol | 4.2.1.12 | 1005478.3.2367_2.peg | -
2-dehydro-3-deoxy-phosphogluconate aldolase | 2-Dehydro-3-deoxy-D-gluconate 6-phosphate → Glyceraldehyde 3-phosphate + Pyruvate | cytosol | 4.1.2.14 | - | -
2-Deoxy-D-ribose-5-phosphate acetaldehyde-lyase | 2-deoxy-D-ribose 5-phosphate(2-) ⇌ Acetaldehyde + Glyceraldehyde 3-phosphate | cytosol | 4.1.2.4 | ECFRIK1990_RS28165 | -
Transaldolase | Glyceraldehyde 3-phosphate + Sedoheptulose 7-phosphate ⇌ D-Erythrose 4-phosphate + D-Fructose 6-phosphate | cytosol | 2.2.1.2 | 1005478.3.3118_41.peg or 1005478.3.5170_41.peg | -
Sedoheptulose 1,7-bisphosphate D-glyceraldehyde-3-phosphate-lyase | Sedoheptulose 1,7-bisphosphate ⇌ Dihydroxyacetone phosphate + D-Erythrose 4-phosphate | cytosol | 4.1.2.13 | (ECFRIK1990_RS32230 or ECFRIK1990_RS20060) or ECFRIK1990_RS15125 or WP_000440775.1 | -
Transketolase | D-Erythrose 4-phosphate + D-xylulose 5-phosphate(2-) ⇌ D-Fructose 6-phosphate + Glyceraldehyde 3-phosphate | cytosol | 2.2.1.1 | 1005478.3.3119_42.peg or 1005478.3.3616_42.peg | -
D-xylulose-5-phosphate:thiamin diphosphate glycolaldehydetransferase | H+ + Thiamine diphosphate + D-xylulose 5-phosphate(2-) ⇌ alpha,beta-Dihydroxyethyl-ThDP + Glyceraldehyde 3-phosphate | cytosol | - | WP_000006821.1 | -
Transketolase | alpha-D-Ribose 5-phosphate + D-xylulose 5-phosphate(2-) ⇌ Glyceraldehyde 3-phosphate + Sedoheptulose 7-phosphate | cytosol | 2.2.1.1 | 1005478.3.3119_42.peg or 1005478.3.3616_42.peg | -
ATPSedoheptulose 7-phosphate 1-phosphotransferase | ATP + Sedoheptulose 7-phosphate → ADP + H+ + Sedoheptulose 1,7-bisphosphate | cytosol | 2.7.1.11 | ECFRIK1990_RS25615 | -
Phosphogluconate Dehydrogenase | 6-Phospho-D-gluconate + NADP+ → CO2 + NADPH + D-ribulose 5-phosphate(2-) | cytosol | 1.1.1.351, 1.1.1.44 | 1005478.3.2609_18.peg | -
Ribulose 5-Phosphate 3-Epimerase | D-ribulose 5-phosphate(2-) ⇌ D-xylulose 5-phosphate(2-) | cytosol | 5.1.3.1 | ECFRIK1990_RS22355 or WP_000816280.1 | -
Ribose-5-Phosphate Isomerase | alpha-D-Ribose 5-phosphate ⇌ D-ribulose 5-phosphate(2-) | cytosol | 5.3.1.6 | - | -
Deoxyribokinase | ATP + 2-deoxy-D-ribose → 2-deoxy-D-ribose 5-phosphate(2-) + ADP + H+ | cytosol | 2.7.1.15 | ECFRIK1990_RS24790 or WP_001300603.1 or WP_000621641.1 | -
2-Deoxy-D-Ribose 1-Phosphate 1, 5-Phosphomutase Ec:5.4.2.7 | 2-Deoxy-D-ribose 1-phosphate ⇌ 2-deoxy-D-ribose 5-phosphate(2-) | cytosol | 5.4.2.7 | (WP_000816471.1 or ECFRIK1990_RS28175) or ECFRIK1990_RS26970 | -
glucose 6-phosphate dehydrogenase | D-Glucose 6-phosphate + NADP+ → 6-phospho-D-glucono-1,5-lactone + H+ + NADPH | cytosol | - | WP_000301737.1 or ECFRIK1990_RS13335 | -
6-Phosphogluconolactonase | 6-phospho-D-glucono-1,5-lactone + H2O → 6-Phospho-D-gluconate + H+ | cytosol | 3.1.1.31 | 1005478.3.796_32.peg | -
Glucose dehydrogenase (ubiquinone-8 as acceptor), periplasmatic | D-glucose [periplasm] + H2O [periplasm] + Ubiquinone-8 [cytosol] → D-gluconate [periplasm] + H+ [periplasm] + Ubiquinol-8 [cytosol] | several | - | - | -
ATP:Sedoheptulose 1-Phosphotransferase | Sedoheptulose + ATP ⇌ Sedoheptulose 1-phosphate + ADP + H+ | cytosol | 2.7.1.3 | ECFRIK1990_RS25945 | -
L-idonate 5-dehydrogenase | 5-Dehydro-D-gluconate + H+ + NADH ⇌ L-Idonate + NAD+ | cytosol | 1.1.1.264 | - | -
Phosphopentomutase | alpha-D-Ribose 1-phosphate ⇌ alpha-D-Ribose 5-phosphate | cytosol | 5.4.2.-, 5.4.2.2, 5.4.2.7 | (WP_000816471.1 or ECFRIK1990_RS28175) or (WP_000775783.1 or ECFRIK1990_RS10085) or ECFRIK1990_RS26970 | -
Phosphoribosylpyrophosphate Synthetase | ATP + alpha-D-Ribose 5-phosphate ⇌ AMP + H+ + 5-Phospho-alpha-D-ribose 1-diphosphate | cytosol | 2.7.6.1 | WP_001298109.1 or ECFRIK1990_RS08815 | -
Ribokinase | ATP + D-ribose → ADP + H+ + alpha-D-Ribose 5-phosphate | cytosol | 2.7.1.15 | WP_000621641.1 or ECFRIK1990_RS24790 or WP_001300603.1 | -
D-Ribulokinase | ATP + D-ribulose → ADP + H+ + D-ribulose 5-phosphate(2-) | cytosol | 2.7.1.47 | (ECFRIK1990_RS00230 or WP_000951872.1) or (WP_001195634.1 or ECFRIK1990_RS15160) | -
L-ribulokinase (L-ribulose) | ATP + L-Ribulose → ADP + H+ + L-Ribulose 5-phosphate | cytosol | 2.7.1.16 | ECFRIK1990_RS00230 or WP_000951872.1 | -
Xylulokinase | ATP + D-xylulose → ADP + H+ + D-xylulose 5-phosphate(2-) | cytosol | 2.7.1.17 | ECFRIK1990_RS23505 | -